One subsystem of gapfilled_cpd02229_c0 (C-CoMP-STC/GEM-mit1002), a genome-scale metabolic model of an organism or community that the file does not name: 15 reactions and 12 genes.
The model file names no subsystems; reactions are grouped by the subsystem or pathway that their identifiers have in BiGG, VMH, KEGG or MetaCyc, so a group may be only a fragment of its pathway.

1. ATP:pantothenate 4'-phosphotransferase, EC 2.7.1.33
   ATP + PAN -> ADP + H+ + 4-phosphopantothenate  (cytosol)
   Genes: 3422

2. (R)-4'-Phosphopantothenate:L-cysteine ligase, EC 6.3.2.5
   CTP + L-Cysteine + 4-phosphopantothenate -> PPi + CMP + 2 H+ + (R)-4'-Phosphopantothenoyl-L-cysteine  (cytosol)
   Genes: 44

3. N-[(R)-4'-Phosphopantothenoyl]-L-cysteine carboxy-lyase, EC 4.1.1.36
   H+ + (R)-4'-Phosphopantothenoyl-L-cysteine -> CO2 + Phosphopantetheine  (cytosol)
   Genes: 44

4. ATP:pantetheine-4'-phosphate adenylyltransferase, EC 2.7.7.3
   ATP + Phosphopantetheine -> PPi + Dephospho-CoA  (cytosol)
   Genes: 54

5. ATP:dephospho-CoA 3'-phosphotransferase, EC 2.7.1.24
   ATP + Dephospho-CoA -> ADP + CoA + H+  (cytosol)
   Genes: 2909

6. (R)-4'-Phosphopantothenate:L-cysteine ligase, EC 6.3.2.5, 6.3.2.51
   ATP + L-Cysteine + 4-phosphopantothenate -> PPi + AMP + 2 H+ + (R)-4'-Phosphopantothenoyl-L-cysteine  (cytosol)
   Genes: 44

7. ATP:pantothenate 4'-phosphotransferase, EC 2.7.1.33
   ATP + N-Pantothenoylcysteine -> ADP + H+ + (R)-4'-Phosphopantothenoyl-L-cysteine  (cytosol)
   Genes: 3422

8. (R)-Pantoate:NADP+ 2-oxidoreductase, EC 1.1.1.169
   NADP + Pantoate <-> NADPH + H+ + 2-Dehydropantoate  (cytosol)
   Genes: 1304 or 1183 or 1998

9. 5,10-Methylenetetrahydrofolate:3-methyl-2-oxobutanoate hydroxymethyltransferase, EC 2.1.2.11
   H2O + 3-Methyl-2-oxobutanoate + 5-10-Methylenetetrahydrofolate <-> Tetrahydrofolate + 2-Dehydropantoate  (cytosol)
   Genes: 3573

10. ATP:pantothenate 4'-phosphotransferase, EC 2.7.1.33, 2.7.1.34
   ATP + Pantetheine -> ADP + H+ + Phosphopantetheine  (cytosol)
   Genes: 3422

11. pyruvate:pyruvate acetaldehydetransferase (decarboxylating), EC 2.2.1.6
   2 Pyruvate + H+ -> CO2 + ALCTT  (cytosol)

12. 2,3-Dihydroxy-3-methylbutanoate:NADP+ oxidoreductase (isomerizing), EC 1.1.1.86
   NADPH + H+ + ALCTT <-> NADP + 2,3-Dihydroxy-isovalerate  (cytosol)
   Genes: 3924

13. 2,3-Dihydroxy-3-methylbutanoate hydro-lyase, EC 4.2.1.9
   2,3-Dihydroxy-isovalerate -> H2O + 3-Methyl-2-oxobutanoate  (cytosol)
   Genes: 3920

14. [Acyl-carrier-protein] 4'-pantetheine-phosphohydrolase, EC 3.1.4.14
   H2O + ACP -> 2 H+ + Phosphopantetheine + apo-ACP  (cytosol)
   Genes: 2434

15. CoA:apo-[acyl-carrier-protein] pantetheinephosphotransferase, EC 2.7.8.-, 2.7.8.7
   CoA + apo-ACP <-> Adenosine 3-5-bisphosphate + ACP  (cytosol)
   Genes: 772

Subsystem: Pantothenate and CoA biosynthesis